Organism: Homo sapiens

Pathways:
De Novo Triacylglycerol Biosynthesis TG(18:0/22:0/24:0) (SMP18350); De Novo Triacylglycerol Biosynthesis TG(18:0/22:0/24:1(15Z)) (SMP18358); De Novo Triacylglycerol Biosynthesis TG(18:0/22:1(13Z)/14:1(9Z)) (SMP18536); De Novo Triacylglycerol Biosynthesis TG(18:0/22:1(13Z)/16:1(9Z)) (SMP18537); De Novo Triacylglycerol Biosynthesis TG(18:0/22:1(13Z)/18:0) (SMP18532); De Novo Triacylglycerol Biosynthesis TG(18:0/22:1(13Z)/18:1(11Z)) (SMP18538); De Novo Triacylglycerol Biosynthesis TG(18:0/22:1(13Z)/18:1(9Z)) (SMP18539); De Novo Triacylglycerol Biosynthesis TG(18:0/22:1(13Z)/18:2(9Z,12Z)) (SMP18544); De Novo Triacylglycerol Biosynthesis TG(18:0/22:1(13Z)/18:3(6Z,9Z,12Z)) (SMP18545); De Novo Triacylglycerol Biosynthesis TG(18:0/22:1(13Z)/18:3(9Z,12Z,15Z)) (SMP18550); De Novo Triacylglycerol Biosynthesis TG(18:0/22:1(13Z)/18:4(6Z,9Z,12Z,15Z)) (SMP18551); De Novo Triacylglycerol Biosynthesis TG(18:0/22:1(13Z)/20:0) (SMP18533); De Novo Triacylglycerol Biosynthesis TG(18:0/22:1(13Z)/20:1(11Z)) (SMP18540); De Novo Triacylglycerol Biosynthesis TG(18:0/22:1(13Z)/20:2(11Z,14Z)) (SMP33023); De Novo Triacylglycerol Biosynthesis TG(18:0/22:1(13Z)/20:3(5Z,8Z,11Z)) (SMP18541); De Novo Triacylglycerol Biosynthesis TG(18:0/22:1(13Z)/20:3(8Z,11Z,14Z)) (SMP33024); De Novo Triacylglycerol Biosynthesis TG(18:0/22:1(13Z)/20:4(5Z,8Z,11Z,14Z)) (SMP18546); De Novo Triacylglycerol Biosynthesis TG(18:0/22:1(13Z)/20:4(8Z,11Z,14Z,17Z)) (SMP18552); De Novo Triacylglycerol Biosynthesis TG(18:0/22:1(13Z)/20:5(5Z,8Z,11Z,14Z,17Z)) (SMP18553); De Novo Triacylglycerol Biosynthesis TG(18:0/22:1(13Z)/22:0) (SMP18534); De Novo Triacylglycerol Biosynthesis TG(18:0/22:1(13Z)/22:1(13Z)) (SMP18542); De Novo Triacylglycerol Biosynthesis TG(18:0/22:1(13Z)/22:2(13Z,16Z)) (SMP18547); De Novo Triacylglycerol Biosynthesis TG(18:0/22:1(13Z)/22:4(7Z,10Z,13Z,16Z)) (SMP18548); De Novo Triacylglycerol Biosynthesis TG(18:0/22:1(13Z)/22:5(4Z,7Z,10Z,13Z,16Z)) (SMP18549); De Novo Triacylglycerol Biosynthesis TG(18:0/22:1(13Z)/22:5(7Z,10Z,13Z,16Z,19Z)) (SMP18554); De Novo Triacylglycerol Biosynthesis TG(18:0/22:1(13Z)/22:6(4Z,7Z,10Z,13Z,16Z,19Z)) (SMP18555); De Novo Triacylglycerol Biosynthesis TG(18:0/22:1(13Z)/24:0) (SMP18535); De Novo Triacylglycerol Biosynthesis TG(18:0/22:1(13Z)/24:1(15Z)) (SMP18543); De Novo Triacylglycerol Biosynthesis TG(18:0/22:2(13Z,16Z)/14:1(9Z)) (SMP18651); De Novo Triacylglycerol Biosynthesis TG(18:0/22:2(13Z,16Z)/16:1(9Z)) (SMP18652); De Novo Triacylglycerol Biosynthesis TG(18:0/22:2(13Z,16Z)/18:0) (SMP18647); De Novo Triacylglycerol Biosynthesis TG(18:0/22:2(13Z,16Z)/18:1(11Z)) (SMP18653); De Novo Triacylglycerol Biosynthesis TG(18:0/22:2(13Z,16Z)/18:1(9Z)) (SMP18654); De Novo Triacylglycerol Biosynthesis TG(18:0/22:2(13Z,16Z)/18:2(9Z,12Z)) (SMP18659); De Novo Triacylglycerol Biosynthesis TG(18:0/22:2(13Z,16Z)/18:3(6Z,9Z,12Z)) (SMP18660); De Novo Triacylglycerol Biosynthesis TG(18:0/22:2(13Z,16Z)/18:3(9Z,12Z,15Z)) (SMP18665); De Novo Triacylglycerol Biosynthesis TG(18:0/22:2(13Z,16Z)/18:4(6Z,9Z,12Z,15Z)) (SMP18666); De Novo Triacylglycerol Biosynthesis TG(18:0/22:2(13Z,16Z)/20:0) (SMP18648); De Novo Triacylglycerol Biosynthesis TG(18:0/22:2(13Z,16Z)/20:1(11Z)) (SMP18655); De Novo Triacylglycerol Biosynthesis TG(18:0/22:2(13Z,16Z)/20:2(11Z,14Z)) (SMP33025); De Novo Triacylglycerol Biosynthesis TG(18:0/22:2(13Z,16Z)/20:3(5Z,8Z,11Z)) (SMP18656); De Novo Triacylglycerol Biosynthesis TG(18:0/22:2(13Z,16Z)/20:3(8Z,11Z,14Z)) (SMP33026); De Novo Triacylglycerol Biosynthesis TG(18:0/22:2(13Z,16Z)/20:4(5Z,8Z,11Z,14Z)) (SMP18661); De Novo Triacylglycerol Biosynthesis TG(18:0/22:2(13Z,16Z)/20:4(8Z,11Z,14Z,17Z)) (SMP18667); De Novo Triacylglycerol Biosynthesis TG(18:0/22:2(13Z,16Z)/20:5(5Z,8Z,11Z,14Z,17Z)) (SMP18668); De Novo Triacylglycerol Biosynthesis TG(18:0/22:2(13Z,16Z)/22:0) (SMP18649); De Novo Triacylglycerol Biosynthesis TG(18:0/22:2(13Z,16Z)/22:1(13Z)) (SMP18657); De Novo Triacylglycerol Biosynthesis TG(18:0/22:2(13Z,16Z)/22:2(13Z,16Z)) (SMP18662); De Novo Triacylglycerol Biosynthesis TG(18:0/22:2(13Z,16Z)/22:4(7Z,10Z,13Z,16Z)) (SMP18663); De Novo Triacylglycerol Biosynthesis TG(18:0/22:2(13Z,16Z)/22:5(4Z,7Z,10Z,13Z,16Z)) (SMP18664); De Novo Triacylglycerol Biosynthesis TG(18:0/22:2(13Z,16Z)/22:5(7Z,10Z,13Z,16Z,19Z)) (SMP18669); De Novo Triacylglycerol Biosynthesis TG(18:0/22:2(13Z,16Z)/22:6(4Z,7Z,10Z,13Z,16Z,19Z)) (SMP18670); De Novo Triacylglycerol Biosynthesis TG(18:0/22:2(13Z,16Z)/24:0) (SMP18650); De Novo Triacylglycerol Biosynthesis TG(18:0/22:2(13Z,16Z)/24:1(15Z)) (SMP18658); De Novo Triacylglycerol Biosynthesis TG(18:0/22:4(7Z,10Z,13Z,16Z)/14:1(9Z)) (SMP18675); De Novo Triacylglycerol Biosynthesis TG(18:0/22:4(7Z,10Z,13Z,16Z)/16:1(9Z)) (SMP18676); De Novo Triacylglycerol Biosynthesis TG(18:0/22:4(7Z,10Z,13Z,16Z)/18:0) (SMP18671); De Novo Triacylglycerol Biosynthesis TG(18:0/22:4(7Z,10Z,13Z,16Z)/18:1(11Z)) (SMP18677); De Novo Triacylglycerol Biosynthesis TG(18:0/22:4(7Z,10Z,13Z,16Z)/18:1(9Z)) (SMP18678); De Novo Triacylglycerol Biosynthesis TG(18:0/22:4(7Z,10Z,13Z,16Z)/18:2(9Z,12Z)) (SMP18683); De Novo Triacylglycerol Biosynthesis TG(18:0/22:4(7Z,10Z,13Z,16Z)/18:3(6Z,9Z,12Z)) (SMP18684); De Novo Triacylglycerol Biosynthesis TG(18:0/22:4(7Z,10Z,13Z,16Z)/18:3(9Z,12Z,15Z)) (SMP18689); De Novo Triacylglycerol Biosynthesis TG(18:0/22:4(7Z,10Z,13Z,16Z)/18:4(6Z,9Z,12Z,15Z)) (SMP18690); De Novo Triacylglycerol Biosynthesis TG(18:0/22:4(7Z,10Z,13Z,16Z)/20:0) (SMP18672); De Novo Triacylglycerol Biosynthesis TG(18:0/22:4(7Z,10Z,13Z,16Z)/20:1(11Z)) (SMP18679); De Novo Triacylglycerol Biosynthesis TG(18:0/22:4(7Z,10Z,13Z,16Z)/20:2(11Z,14Z)) (SMP33027); De Novo Triacylglycerol Biosynthesis TG(18:0/22:4(7Z,10Z,13Z,16Z)/20:3(5Z,8Z,11Z)) (SMP18680); De Novo Triacylglycerol Biosynthesis TG(18:0/22:4(7Z,10Z,13Z,16Z)/20:3(8Z,11Z,14Z)) (SMP33028); De Novo Triacylglycerol Biosynthesis TG(18:0/22:4(7Z,10Z,13Z,16Z)/20:4(5Z,8Z,11Z,14Z)) (SMP18685); De Novo Triacylglycerol Biosynthesis TG(18:0/22:4(7Z,10Z,13Z,16Z)/20:4(8Z,11Z,14Z,17Z)) (SMP18691); De Novo Triacylglycerol Biosynthesis TG(18:0/22:4(7Z,10Z,13Z,16Z)/20:5(5Z,8Z,11Z,14Z,17Z)) (SMP18692); De Novo Triacylglycerol Biosynthesis TG(18:0/22:4(7Z,10Z,13Z,16Z)/22:0) (SMP18673); De Novo Triacylglycerol Biosynthesis TG(18:0/22:4(7Z,10Z,13Z,16Z)/22:1(13Z)) (SMP18681); De Novo Triacylglycerol Biosynthesis TG(18:0/22:4(7Z,10Z,13Z,16Z)/22:2(13Z,16Z)) (SMP18686); De Novo Triacylglycerol Biosynthesis TG(18:0/22:4(7Z,10Z,13Z,16Z)/22:4(7Z,10Z,13Z,16Z)) (SMP18687); De Novo Triacylglycerol Biosynthesis TG(18:0/22:4(7Z,10Z,13Z,16Z)/22:5(4Z,7Z,10Z,13Z,16Z)) (SMP18688); De Novo Triacylglycerol Biosynthesis TG(18:0/22:4(7Z,10Z,13Z,16Z)/22:5(7Z,10Z,13Z,16Z,19Z)) (SMP18693); De Novo Triacylglycerol Biosynthesis TG(18:0/22:4(7Z,10Z,13Z,16Z)/22:6(4Z,7Z,10Z,13Z,16Z,19Z)) (SMP18694); De Novo Triacylglycerol Biosynthesis TG(18:0/22:4(7Z,10Z,13Z,16Z)/24:0) (SMP18674); De Novo Triacylglycerol Biosynthesis TG(18:0/22:4(7Z,10Z,13Z,16Z)/24:1(15Z)) (SMP18682); De Novo Triacylglycerol Biosynthesis TG(18:0/22:5(4Z,7Z,10Z,13Z,16Z)/14:1(9Z)) (SMP18699); De Novo Triacylglycerol Biosynthesis TG(18:0/22:5(4Z,7Z,10Z,13Z,16Z)/16:1(9Z)) (SMP18700); De Novo Triacylglycerol Biosynthesis TG(18:0/22:5(4Z,7Z,10Z,13Z,16Z)/18:0) (SMP18695); De Novo Triacylglycerol Biosynthesis TG(18:0/22:5(4Z,7Z,10Z,13Z,16Z)/18:1(11Z)) (SMP18701); De Novo Triacylglycerol Biosynthesis TG(18:0/22:5(4Z,7Z,10Z,13Z,16Z)/18:1(9Z)) (SMP18702); De Novo Triacylglycerol Biosynthesis TG(18:0/22:5(4Z,7Z,10Z,13Z,16Z)/18:2(9Z,12Z)) (SMP18707); De Novo Triacylglycerol Biosynthesis TG(18:0/22:5(4Z,7Z,10Z,13Z,16Z)/18:3(6Z,9Z,12Z)) (SMP18708); De Novo Triacylglycerol Biosynthesis TG(18:0/22:5(4Z,7Z,10Z,13Z,16Z)/18:3(9Z,12Z,15Z)) (SMP18713); De Novo Triacylglycerol Biosynthesis TG(18:0/22:5(4Z,7Z,10Z,13Z,16Z)/18:4(6Z,9Z,12Z,15Z)) (SMP18714); De Novo Triacylglycerol Biosynthesis TG(18:0/22:5(4Z,7Z,10Z,13Z,16Z)/20:0) (SMP18696); De Novo Triacylglycerol Biosynthesis TG(18:0/22:5(4Z,7Z,10Z,13Z,16Z)/20:1(11Z)) (SMP18703); De Novo Triacylglycerol Biosynthesis TG(18:0/22:5(4Z,7Z,10Z,13Z,16Z)/20:2(11Z,14Z)) (SMP33029); De Novo Triacylglycerol Biosynthesis TG(18:0/22:5(4Z,7Z,10Z,13Z,16Z)/20:3(5Z,8Z,11Z)) (SMP18704); De Novo Triacylglycerol Biosynthesis TG(18:0/22:5(4Z,7Z,10Z,13Z,16Z)/20:3(8Z,11Z,14Z)) (SMP33030); De Novo Triacylglycerol Biosynthesis TG(18:0/22:5(4Z,7Z,10Z,13Z,16Z)/20:4(5Z,8Z,11Z,14Z)) (SMP18709); De Novo Triacylglycerol Biosynthesis TG(18:0/22:5(4Z,7Z,10Z,13Z,16Z)/20:4(8Z,11Z,14Z,17Z)) (SMP18715); De Novo Triacylglycerol Biosynthesis TG(18:0/22:5(4Z,7Z,10Z,13Z,16Z)/20:5(5Z,8Z,11Z,14Z,17Z)) (SMP18716); De Novo Triacylglycerol Biosynthesis TG(18:0/22:5(4Z,7Z,10Z,13Z,16Z)/22:0) (SMP18697); De Novo Triacylglycerol Biosynthesis TG(18:0/22:5(4Z,7Z,10Z,13Z,16Z)/22:1(13Z)) (SMP18705); De Novo Triacylglycerol Biosynthesis TG(18:0/22:5(4Z,7Z,10Z,13Z,16Z)/22:2(13Z,16Z)) (SMP18710); De Novo Triacylglycerol Biosynthesis TG(18:0/22:5(4Z,7Z,10Z,13Z,16Z)/22:4(7Z,10Z,13Z,16Z)) (SMP18711); De Novo Triacylglycerol Biosynthesis TG(18:0/22:5(4Z,7Z,10Z,13Z,16Z)/22:5(4Z,7Z,10Z,13Z,16Z)) (SMP18712); De Novo Triacylglycerol Biosynthesis TG(18:0/22:5(4Z,7Z,10Z,13Z,16Z)/22:5(7Z,10Z,13Z,16Z,19Z)) (SMP18717); De Novo Triacylglycerol Biosynthesis TG(18:0/22:5(4Z,7Z,10Z,13Z,16Z)/22:6(4Z,7Z,10Z,13Z,16Z,19Z)) (SMP18718); De Novo Triacylglycerol Biosynthesis TG(18:0/22:5(4Z,7Z,10Z,13Z,16Z)/24:0) (SMP18698); De Novo Triacylglycerol Biosynthesis TG(18:0/22:5(4Z,7Z,10Z,13Z,16Z)/24:1(15Z)) (SMP18706); De Novo Triacylglycerol Biosynthesis TG(18:0/22:5(7Z,10Z,13Z,16Z,19Z)/14:1(9Z)) (SMP18819); De Novo Triacylglycerol Biosynthesis TG(18:0/22:5(7Z,10Z,13Z,16Z,19Z)/16:1(9Z)) (SMP18820); De Novo Triacylglycerol Biosynthesis TG(18:0/22:5(7Z,10Z,13Z,16Z,19Z)/18:0) (SMP18815); De Novo Triacylglycerol Biosynthesis TG(18:0/22:5(7Z,10Z,13Z,16Z,19Z)/18:1(11Z)) (SMP18821); De Novo Triacylglycerol Biosynthesis TG(18:0/22:5(7Z,10Z,13Z,16Z,19Z)/18:1(9Z)) (SMP18822); De Novo Triacylglycerol Biosynthesis TG(18:0/22:5(7Z,10Z,13Z,16Z,19Z)/18:2(9Z,12Z)) (SMP18827); De Novo Triacylglycerol Biosynthesis TG(18:0/22:5(7Z,10Z,13Z,16Z,19Z)/18:3(6Z,9Z,12Z)) (SMP18828); De Novo Triacylglycerol Biosynthesis TG(18:0/22:5(7Z,10Z,13Z,16Z,19Z)/18:3(9Z,12Z,15Z)) (SMP18833); De Novo Triacylglycerol Biosynthesis TG(18:0/22:5(7Z,10Z,13Z,16Z,19Z)/18:4(6Z,9Z,12Z,15Z)) (SMP18834); De Novo Triacylglycerol Biosynthesis TG(18:0/22:5(7Z,10Z,13Z,16Z,19Z)/20:0) (SMP18816); De Novo Triacylglycerol Biosynthesis TG(18:0/22:5(7Z,10Z,13Z,16Z,19Z)/20:1(11Z)) (SMP18823); De Novo Triacylglycerol Biosynthesis TG(18:0/22:5(7Z,10Z,13Z,16Z,19Z)/20:2(11Z,14Z)) (SMP33031); De Novo Triacylglycerol Biosynthesis TG(18:0/22:5(7Z,10Z,13Z,16Z,19Z)/20:3(5Z,8Z,11Z)) (SMP18824); De Novo Triacylglycerol Biosynthesis TG(18:0/22:5(7Z,10Z,13Z,16Z,19Z)/20:3(8Z,11Z,14Z)) (SMP33032); De Novo Triacylglycerol Biosynthesis TG(18:0/22:5(7Z,10Z,13Z,16Z,19Z)/20:4(5Z,8Z,11Z,14Z)) (SMP18829); De Novo Triacylglycerol Biosynthesis TG(18:0/22:5(7Z,10Z,13Z,16Z,19Z)/20:4(8Z,11Z,14Z,17Z)) (SMP18835); De Novo Triacylglycerol Biosynthesis TG(18:0/22:5(7Z,10Z,13Z,16Z,19Z)/20:5(5Z,8Z,11Z,14Z,17Z)) (SMP18836); De Novo Triacylglycerol Biosynthesis TG(18:0/22:5(7Z,10Z,13Z,16Z,19Z)/22:0) (SMP18817); De Novo Triacylglycerol Biosynthesis TG(18:0/22:5(7Z,10Z,13Z,16Z,19Z)/22:1(13Z)) (SMP18825); De Novo Triacylglycerol Biosynthesis TG(18:0/22:5(7Z,10Z,13Z,16Z,19Z)/22:2(13Z,16Z)) (SMP18830); De Novo Triacylglycerol Biosynthesis TG(18:0/22:5(7Z,10Z,13Z,16Z,19Z)/22:4(7Z,10Z,13Z,16Z)) (SMP18831); De Novo Triacylglycerol Biosynthesis TG(18:0/22:5(7Z,10Z,13Z,16Z,19Z)/22:5(4Z,7Z,10Z,13Z,16Z)) (SMP18832); De Novo Triacylglycerol Biosynthesis TG(18:0/22:5(7Z,10Z,13Z,16Z,19Z)/22:5(7Z,10Z,13Z,16Z,19Z)) (SMP18837); De Novo Triacylglycerol Biosynthesis TG(18:0/22:5(7Z,10Z,13Z,16Z,19Z)/22:6(4Z,7Z,10Z,13Z,16Z,19Z)) (SMP18838); De Novo Triacylglycerol Biosynthesis TG(18:0/22:5(7Z,10Z,13Z,16Z,19Z)/24:0) (SMP18818); De Novo Triacylglycerol Biosynthesis TG(18:0/22:5(7Z,10Z,13Z,16Z,19Z)/24:1(15Z)) (SMP18826); De Novo Triacylglycerol Biosynthesis TG(18:0/22:6(4Z,7Z,10Z,13Z,16Z,19Z)/14:1(9Z)) (SMP18843); De Novo Triacylglycerol Biosynthesis TG(18:0/22:6(4Z,7Z,10Z,13Z,16Z,19Z)/16:1(9Z)) (SMP18844); De Novo Triacylglycerol Biosynthesis TG(18:0/22:6(4Z,7Z,10Z,13Z,16Z,19Z)/18:0) (SMP18839); De Novo Triacylglycerol Biosynthesis TG(18:0/22:6(4Z,7Z,10Z,13Z,16Z,19Z)/18:1(11Z)) (SMP18845); De Novo Triacylglycerol Biosynthesis TG(18:0/22:6(4Z,7Z,10Z,13Z,16Z,19Z)/18:1(9Z)) (SMP18846); De Novo Triacylglycerol Biosynthesis TG(18:0/22:6(4Z,7Z,10Z,13Z,16Z,19Z)/18:2(9Z,12Z)) (SMP18851); De Novo Triacylglycerol Biosynthesis TG(18:0/22:6(4Z,7Z,10Z,13Z,16Z,19Z)/18:3(6Z,9Z,12Z)) (SMP18852); De Novo Triacylglycerol Biosynthesis TG(18:0/22:6(4Z,7Z,10Z,13Z,16Z,19Z)/18:3(9Z,12Z,15Z)) (SMP18857); De Novo Triacylglycerol Biosynthesis TG(18:0/22:6(4Z,7Z,10Z,13Z,16Z,19Z)/18:4(6Z,9Z,12Z,15Z)) (SMP18858); De Novo Triacylglycerol Biosynthesis TG(18:0/22:6(4Z,7Z,10Z,13Z,16Z,19Z)/20:0) (SMP18840); De Novo Triacylglycerol Biosynthesis TG(18:0/22:6(4Z,7Z,10Z,13Z,16Z,19Z)/20:1(11Z)) (SMP18847); De Novo Triacylglycerol Biosynthesis TG(18:0/22:6(4Z,7Z,10Z,13Z,16Z,19Z)/20:2(11Z,14Z)) (SMP33033); De Novo Triacylglycerol Biosynthesis TG(18:0/22:6(4Z,7Z,10Z,13Z,16Z,19Z)/20:3(5Z,8Z,11Z)) (SMP18848); De Novo Triacylglycerol Biosynthesis TG(18:0/22:6(4Z,7Z,10Z,13Z,16Z,19Z)/20:3(8Z,11Z,14Z)) (SMP33034); De Novo Triacylglycerol Biosynthesis TG(18:0/22:6(4Z,7Z,10Z,13Z,16Z,19Z)/20:4(5Z,8Z,11Z,14Z)) (SMP18853); De Novo Triacylglycerol Biosynthesis TG(18:0/22:6(4Z,7Z,10Z,13Z,16Z,19Z)/20:4(8Z,11Z,14Z,17Z)) (SMP18859); De Novo Triacylglycerol Biosynthesis TG(18:0/22:6(4Z,7Z,10Z,13Z,16Z,19Z)/20:5(5Z,8Z,11Z,14Z,17Z)) (SMP18860); De Novo Triacylglycerol Biosynthesis TG(18:0/22:6(4Z,7Z,10Z,13Z,16Z,19Z)/22:0) (SMP18841); De Novo Triacylglycerol Biosynthesis TG(18:0/22:6(4Z,7Z,10Z,13Z,16Z,19Z)/22:1(13Z)) (SMP18849); De Novo Triacylglycerol Biosynthesis TG(18:0/22:6(4Z,7Z,10Z,13Z,16Z,19Z)/22:2(13Z,16Z)) (SMP18854); De Novo Triacylglycerol Biosynthesis TG(18:0/22:6(4Z,7Z,10Z,13Z,16Z,19Z)/22:4(7Z,10Z,13Z,16Z)) (SMP18855); De Novo Triacylglycerol Biosynthesis TG(18:0/22:6(4Z,7Z,10Z,13Z,16Z,19Z)/22:5(4Z,7Z,10Z,13Z,16Z)) (SMP18856); De Novo Triacylglycerol Biosynthesis TG(18:0/22:6(4Z,7Z,10Z,13Z,16Z,19Z)/22:5(7Z,10Z,13Z,16Z,19Z)) (SMP18861); De Novo Triacylglycerol Biosynthesis TG(18:0/22:6(4Z,7Z,10Z,13Z,16Z,19Z)/22:6(4Z,7Z,10Z,13Z,16Z,19Z)) (SMP18862); De Novo Triacylglycerol Biosynthesis TG(18:0/22:6(4Z,7Z,10Z,13Z,16Z,19Z)/24:0) (SMP18842); De Novo Triacylglycerol Biosynthesis TG(18:0/22:6(4Z,7Z,10Z,13Z,16Z,19Z)/24:1(15Z)) (SMP18850); De Novo Triacylglycerol Biosynthesis TG(18:0/24:0/14:1(9Z)) (SMP18375); De Novo Triacylglycerol Biosynthesis TG(18:0/24:0/16:1(9Z)) (SMP18376); De Novo Triacylglycerol Biosynthesis TG(18:0/24:0/18:0) (SMP18371); De Novo Triacylglycerol Biosynthesis TG(18:0/24:0/18:1(11Z)) (SMP18377); De Novo Triacylglycerol Biosynthesis TG(18:0/24:0/18:1(9Z)) (SMP18378); De Novo Triacylglycerol Biosynthesis TG(18:0/24:0/18:2(9Z,12Z)) (SMP18383); De Novo Triacylglycerol Biosynthesis TG(18:0/24:0/18:3(6Z,9Z,12Z)) (SMP18384); De Novo Triacylglycerol Biosynthesis TG(18:0/24:0/18:3(9Z,12Z,15Z)) (SMP18389); De Novo Triacylglycerol Biosynthesis TG(18:0/24:0/18:4(6Z,9Z,12Z,15Z)) (SMP18390); De Novo Triacylglycerol Biosynthesis TG(18:0/24:0/20:0) (SMP18372); De Novo Triacylglycerol Biosynthesis TG(18:0/24:0/20:1(11Z)) (SMP18379); De Novo Triacylglycerol Biosynthesis TG(18:0/24:0/20:2(11Z,14Z)) (SMP33035); De Novo Triacylglycerol Biosynthesis TG(18:0/24:0/20:3(5Z,8Z,11Z)) (SMP18380); De Novo Triacylglycerol Biosynthesis TG(18:0/24:0/20:3(8Z,11Z,14Z)) (SMP33036); De Novo Triacylglycerol Biosynthesis TG(18:0/24:0/20:4(5Z,8Z,11Z,14Z)) (SMP18385); De Novo Triacylglycerol Biosynthesis TG(18:0/24:0/20:4(8Z,11Z,14Z,17Z)) (SMP18391); De Novo Triacylglycerol Biosynthesis TG(18:0/24:0/20:5(5Z,8Z,11Z,14Z,17Z)) (SMP18392); De Novo Triacylglycerol Biosynthesis TG(18:0/24:0/22:0) (SMP18373); De Novo Triacylglycerol Biosynthesis TG(18:0/24:0/22:1(13Z)) (SMP18381); De Novo Triacylglycerol Biosynthesis TG(18:0/24:0/22:2(13Z,16Z)) (SMP18386); De Novo Triacylglycerol Biosynthesis TG(18:0/24:0/22:4(7Z,10Z,13Z,16Z)) (SMP18387); De Novo Triacylglycerol Biosynthesis TG(18:0/24:0/22:5(4Z,7Z,10Z,13Z,16Z)) (SMP18388); De Novo Triacylglycerol Biosynthesis TG(18:0/24:0/22:5(7Z,10Z,13Z,16Z,19Z)) (SMP18393); De Novo Triacylglycerol Biosynthesis TG(18:0/24:0/22:6(4Z,7Z,10Z,13Z,16Z,19Z)) (SMP18394); De Novo Triacylglycerol Biosynthesis TG(18:0/24:0/24:0) (SMP18374); De Novo Triacylglycerol Biosynthesis TG(18:0/24:0/24:1(15Z)) (SMP18382); De Novo Triacylglycerol Biosynthesis TG(18:0/24:1(15Z)/14:1(9Z)) (SMP18560); De Novo Triacylglycerol Biosynthesis TG(18:0/24:1(15Z)/16:1(9Z)) (SMP18561); De Novo Triacylglycerol Biosynthesis TG(18:0/24:1(15Z)/18:0) (SMP18556); De Novo Triacylglycerol Biosynthesis TG(18:0/24:1(15Z)/18:1(11Z)) (SMP18562); De Novo Triacylglycerol Biosynthesis TG(18:0/24:1(15Z)/18:1(9Z)) (SMP18563); De Novo Triacylglycerol Biosynthesis TG(18:0/24:1(15Z)/18:2(9Z,12Z)) (SMP18568); De Novo Triacylglycerol Biosynthesis TG(18:0/24:1(15Z)/18:3(6Z,9Z,12Z)) (SMP18569); De Novo Triacylglycerol Biosynthesis TG(18:0/24:1(15Z)/18:3(9Z,12Z,15Z)) (SMP18574); De Novo Triacylglycerol Biosynthesis TG(18:0/24:1(15Z)/18:4(6Z,9Z,12Z,15Z)) (SMP18575); De Novo Triacylglycerol Biosynthesis TG(18:0/24:1(15Z)/20:0) (SMP18557); De Novo Triacylglycerol Biosynthesis TG(18:0/24:1(15Z)/20:1(11Z)) (SMP18564); De Novo Triacylglycerol Biosynthesis TG(18:0/24:1(15Z)/20:2(11Z,14Z)) (SMP33037); De Novo Triacylglycerol Biosynthesis TG(18:0/24:1(15Z)/20:3(5Z,8Z,11Z)) (SMP18565); De Novo Triacylglycerol Biosynthesis TG(18:0/24:1(15Z)/20:3(8Z,11Z,14Z)) (SMP33038); De Novo Triacylglycerol Biosynthesis TG(18:0/24:1(15Z)/20:4(5Z,8Z,11Z,14Z)) (SMP18570); De Novo Triacylglycerol Biosynthesis TG(18:0/24:1(15Z)/20:4(8Z,11Z,14Z,17Z)) (SMP18576); De Novo Triacylglycerol Biosynthesis TG(18:0/24:1(15Z)/20:5(5Z,8Z,11Z,14Z,17Z)) (SMP18577); De Novo Triacylglycerol Biosynthesis TG(18:0/24:1(15Z)/22:0) (SMP18558); De Novo Triacylglycerol Biosynthesis TG(18:0/24:1(15Z)/22:1(13Z)) (SMP18566); De Novo Triacylglycerol Biosynthesis TG(18:0/24:1(15Z)/22:2(13Z,16Z)) (SMP18571); De Novo Triacylglycerol Biosynthesis TG(18:0/24:1(15Z)/22:4(7Z,10Z,13Z,16Z)) (SMP18572); De Novo Triacylglycerol Biosynthesis TG(18:0/24:1(15Z)/22:5(4Z,7Z,10Z,13Z,16Z)) (SMP18573); De Novo Triacylglycerol Biosynthesis TG(18:0/24:1(15Z)/22:5(7Z,10Z,13Z,16Z,19Z)) (SMP18578); De Novo Triacylglycerol Biosynthesis TG(18:0/24:1(15Z)/22:6(4Z,7Z,10Z,13Z,16Z,19Z)) (SMP18579); De Novo Triacylglycerol Biosynthesis TG(18:0/24:1(15Z)/24:0) (SMP18559); De Novo Triacylglycerol Biosynthesis TG(18:0/24:1(15Z)/24:1(15Z)) (SMP18567); De Novo Triacylglycerol Biosynthesis TG(18:1(11Z)/14:0/18:1(11Z)) (SMP16047); De Novo Triacylglycerol Biosynthesis TG(18:1(11Z)/14:0/18:1(9Z)) (SMP16048); De Novo Triacylglycerol Biosynthesis TG(18:1(11Z)/14:0/18:2(9Z,12Z)) (SMP16049); De Novo Triacylglycerol Biosynthesis TG(18:1(11Z)/14:0/18:3(6Z,9Z,12Z)) (SMP21669); De Novo Triacylglycerol Biosynthesis TG(18:1(11Z)/14:0/18:3(9Z,12Z,15Z)) (SMP21674); De Novo Triacylglycerol Biosynthesis TG(18:1(11Z)/14:0/18:4(6Z,9Z,12Z,15Z)) (SMP21675); De Novo Triacylglycerol Biosynthesis TG(18:1(11Z)/14:0/20:1(11Z)) (SMP21665); De Novo Triacylglycerol Biosynthesis TG(18:1(11Z)/14:0/20:2(11Z,14Z)) (SMP33039); De Novo Triacylglycerol Biosynthesis TG(18:1(11Z)/14:0/20:3(5Z,8Z,11Z)) (SMP21666); De Novo Triacylglycerol Biosynthesis TG(18:1(11Z)/14:0/20:3(8Z,11Z,14Z)) (SMP33040); De Novo Triacylglycerol Biosynthesis TG(18:1(11Z)/14:0/20:4(5Z,8Z,11Z,14Z)) (SMP21670); De Novo Triacylglycerol Biosynthesis TG(18:1(11Z)/14:0/20:4(8Z,11Z,14Z,17Z)) (SMP21676); De Novo Triacylglycerol Biosynthesis TG(18:1(11Z)/14:0/20:5(5Z,8Z,11Z,14Z,17Z)) (SMP21677); De Novo Triacylglycerol Biosynthesis TG(18:1(11Z)/14:0/22:1(13Z)) (SMP21667); De Novo Triacylglycerol Biosynthesis TG(18:1(11Z)/14:0/22:2(13Z,16Z)) (SMP21671); De Novo Triacylglycerol Biosynthesis TG(18:1(11Z)/14:0/22:4(7Z,10Z,13Z,16Z)) (SMP21672); De Novo Triacylglycerol Biosynthesis TG(18:1(11Z)/14:0/22:5(4Z,7Z,10Z,13Z,16Z)) (SMP21673); De Novo Triacylglycerol Biosynthesis TG(18:1(11Z)/14:0/22:5(7Z,10Z,13Z,16Z,19Z)) (SMP21678); De Novo Triacylglycerol Biosynthesis TG(18:1(11Z)/14:0/22:6(4Z,7Z,10Z,13Z,16Z,19Z)) (SMP21679); De Novo Triacylglycerol Biosynthesis TG(18:1(11Z)/14:0/24:1(15Z)) (SMP21668); De Novo Triacylglycerol Biosynthesis TG(18:1(11Z)/14:1(9Z)/18:1(11Z)) (SMP21780); De Novo Triacylglycerol Biosynthesis TG(18:1(11Z)/14:1(9Z)/18:1(9Z)) (SMP21781); De Novo Triacylglycerol Biosynthesis TG(18:1(11Z)/14:1(9Z)/18:2(9Z,12Z)) (SMP21786); De Novo Triacylglycerol Biosynthesis TG(18:1(11Z)/14:1(9Z)/18:3(6Z,9Z,12Z)) (SMP21787); De Novo Triacylglycerol Biosynthesis TG(18:1(11Z)/14:1(9Z)/18:3(9Z,12Z,15Z)) (SMP21792); De Novo Triacylglycerol Biosynthesis TG(18:1(11Z)/14:1(9Z)/18:4(6Z,9Z,12Z,15Z)) (SMP21793); De Novo Triacylglycerol Biosynthesis TG(18:1(11Z)/14:1(9Z)/20:1(11Z)) (SMP21782); De Novo Triacylglycerol Biosynthesis TG(18:1(11Z)/14:1(9Z)/20:2(11Z,14Z)) (SMP33041); De Novo Triacylglycerol Biosynthesis TG(18:1(11Z)/14:1(9Z)/20:3(5Z,8Z,11Z)) (SMP21783); De Novo Triacylglycerol Biosynthesis TG(18:1(11Z)/14:1(9Z)/20:3(8Z,11Z,14Z)) (SMP33042)

Protein: Glycerol-3-phosphate acyltransferase 1, mitochondrial (gene GPAM, UniProt Q9HCL2, HMDBP00838, locus 10q25.2); also called GPAT-1 (part 98 of 163)